One subsystem of GCF_001718795.1 (allons42/eBiota), a genome-scale metabolic model of an organism or community that the file does not name: 3 reactions and 5 genes.
The model file names no subsystems; reactions are grouped by the subsystem or pathway that their identifiers have in BiGG, VMH, KEGG or MetaCyc, so a group may be only a fragment of its pathway.

1. Deoxycytidine kinase, EC 2.7.1.145, 2.7.1.213, 2.7.1.74
   ATP + Deoxycytidine => ADP + DCMP + H+  (cytosol)

2. Deoxyinosine kinase
   ATP + Deoxyinosine => ADP + DIMP  (cytosol)
   Genes: WP_069240996.1

3. Uricase, EC 1.7.3.3
   2 H2O + O2 + Urate => Allantoin + CO2 + Hydrogen peroxide  (cytosol)
   Genes: WP_011657188.1 or WP_040144453.1 or (WP_069241500.1 and WP_069243089.1)

Subsystem: Nucleotides and nucleic acids